One subsystem of Path2Models BMID000000141192, a genome-scale metabolic model of Lactobacillus casei (strain Zhang): 4 reactions and 3 genes.
The model assigns no subsystems; reactions are grouped by the KEGG pathway of their KEGG reaction, so a group may be only a fragment of its pathway. Arrows are two-way because the pipeline did not curate directions.

reaction | equation | compartment | EC | gene rule | PMID
R05351 | H(+) + NADH(2-) + acetyl-CoA(4-) ⇌ CoA + oxirane + NAD(+) | intracellular | 1.1.1.- | LCAZH_2084 | -
trans-3-Chloro-2-propene-1-ol:NAD+ oxidoreductase | H(+) + NADH(2-) + trans-3-Chloroallyl aldehyde ⇌ 3-chloroprop-2-en-1-ol + NAD(+) | intracellular | 1.1.1.1 | LCAZH_0718 | -
cis-3-chloro-2-propene-1-ol:NAD+ oxidoreductase | H(+) + NADH(2-) + cis-3-Chloroallyl aldehyde ⇌ cis-3-chloroprop-2-en-1-ol + NAD(+) | intracellular | 1.1.1.1 | LCAZH_0718 | -
Chloroacetic acid halidohydrolase | H(+) + glycolate + Cl(-) ⇌ chloroacetate + H2O | intracellular | 3.8.1.10, 3.8.1.2, 3.8.1.3, 3.8.1.9 | LCAZH_0756 | -

Genes: LCAZH_2084, LCAZH_0718, LCAZH_0756

Subsystem: Chloroalkane and chloroalkene degradation